adenosylcobinamide-GDP salvage from cobinamide I in an organism or community that the file does not name
Subsystem of SGB_006 (petemeng/metagenomics-best-practices), a genome-scale metabolic model of an organism or community that the file does not name. It holds 5 reactions and 1 gene.

1. ATP:cobinamide Cobeta-adenosyltransferase (rxn05029_c0), EC 2.5.1.17
   ATP + Cobinamide ⇌ Triphosphate + Adenosyl cobinamide  (cytosol)
   Genes: SGB_006__k141_56342_4

2. ATP:cob(I)yrinic acid-a,c-diamide Cobeta-adenosyltransferase (rxn03535_c0), EC 2.5.1.17
   ATP + Cob(I)yrinate diamide ⇌ Triphosphate + Adenosyl cobyrinate diamide  (cytosol)
   Genes: SGB_006__k141_56342_4

3. ATP:cob(I)alamin Co-beta-adenosyltransferase (rxn08194_c0), EC 2.5.1.17
   ATP + Cbl ⇌ Triphosphate + Calomide  (cytosol)
   Genes: SGB_006__k141_56342_4

4. cob(I)alamin adenosyltransferase (rxn10091_c0), EC 2.5.1.17
   H2O + ATP + Cbl → PPi + Phosphate + H+ + Calomide  (cytosol)
   Genes: SGB_006__k141_56342_4

5. cob(II)yrinic acid-a,c-diamide:FMN oxidoreductase (rxn11650_c0), EC 2.5.1.17
   FMNH2 + 2 Cob(II)yrinate diamide ⇌ 3 H+ + FMN + 2 Cob(I)yrinate diamide  (cytosol)
   Genes: SGB_006__k141_56342_4